One subsystem of AGORA2 Enterococcus faecium UAA1022, a genome-scale metabolic model of Enterococcus faecium UAA1022, version 2.01: 3 reactions and 1 gene.

- Water + 1D-myo-inositol 1-phosphate(2-) => myo-inositol + hydrogenphosphate in the cytosol. Myo-Inositol 1-Phosphatase (EC 3.1.3.25), encoded by U9S_RS08800.
- Water + 1D-myo-inositol 3-phosphate(2-) => myo-inositol + hydrogenphosphate in the cytosol. Myo-Inositol 3-Phosphatase (EC 3.1.3.25), encoded by U9S_RS08800.
- Water + 1D-myo-inositol 4-phosphate(2-) => myo-inositol + hydrogenphosphate in the cytosol. Myo-Inositol 4-Phosphatase (EC 3.1.3.25), encoded by U9S_RS08800.

Subsystem: Inositol phosphate metabolism